Pathway: Biosynthesis of secondary metabolites - Secondary endosymbiont of Trabutina mannipara
KEGG pathway senm01110
Organism: Secondary endosymbiont of Trabutina mannipara (Prokaryotes > Bacteria > Enterobacteria > unclassified mealybug symbionts)
Derived from the reference map by orthology, which does not show that the pathway is active here.
Only part of this genome's gene assignments is listed here.
Class: Pathway map

## Tryptophan biosynthesis, chorismate => tryptophan (module M00023, partly present)
Step 1: Chorismate <=> Anthranilate. Chorismate + Ammonia <=> Anthranilate + Pyruvate + H2O (R00985, EC 4.1.3.27). Catalysed by anthranilate synthase component I: trpE (TRABTM_A_00120); anthranilate synthase component II: trpG (TRABTM_A_00130). Alternatively: Chorismate + L-Glutamine <=> Anthranilate + Pyruvate + L-Glutamate (R00986, EC 4.1.3.27). Catalysed by anthranilate synthase component I: trpE; anthranilate synthase component II: trpG.
Step 2: Anthranilate <=> N-(5-Phospho-D-ribosyl)anthranilate. Reaction R01073.
Step 3: N-(5-Phospho-D-ribosyl)anthranilate <=> 1-(2-Carboxyphenylamino)-1-deoxy-D-ribulose 5-phosphate (R03509, EC 5.3.1.24). Catalysed by indole-3-glycerol phosphate synthase / phosphoribosylanthranilate isomerase: trpC (TRABTM_A_00140).
Step 4: 1-(2-Carboxyphenylamino)-1-deoxy-D-ribulose 5-phosphate <=> Indoleglycerol phosphate. 1-(2-Carboxyphenylamino)-1-deoxy-D-ribulose 5-phosphate <=> Indoleglycerol phosphate + CO2 + H2O (R03508, EC 4.1.1.48). Catalysed by indole-3-glycerol phosphate synthase / phosphoribosylanthranilate isomerase: trpC.
Step 5: Indoleglycerol phosphate <=> L-Tryptophan. L-Serine + Indoleglycerol phosphate <=> L-Tryptophan + D-Glyceraldehyde 3-phosphate + H2O (R02722, EC 4.2.1.20). Catalysed by tryptophan synthase alpha chain: trpA (TRABTM_A_00160); tryptophan synthase beta chain: trpB (TRABTM_A_00150).

## Leucine biosynthesis, 2-oxoisovalerate => 2-oxoisocaproate (module M00432, partly present)
Step 1: 3-Methyl-2-oxobutanoic acid + Acetyl-CoA <=> alpha-Isopropylmalate. Reaction R01213.
Step 2: alpha-Isopropylmalate <=> (2R,3S)-3-Isopropylmalate. alpha-Isopropylmalate <=> 2-Isopropylmaleate + H2O (R03968, EC 4.2.1.33). Catalysed by 3-isopropylmalate/(R)-2-methylmalate dehydratase large subunit: leuC (TRABTM_A_00680); 3-isopropylmalate/(R)-2-methylmalate dehydratase small subunit: leuD (TRABTM_A_00690). Then: (2R,3S)-3-Isopropylmalate <=> 2-Isopropylmaleate + H2O (R04001, EC 4.2.1.33). Catalysed by 3-isopropylmalate/(R)-2-methylmalate dehydratase large subunit: leuC; 3-isopropylmalate/(R)-2-methylmalate dehydratase small subunit: leuD.
Step 3: (2R,3S)-3-Isopropylmalate => 4-Methyl-2-oxopentanoate. (2R,3S)-3-Isopropylmalate + NAD+ <=> (2S)-2-Isopropyl-3-oxosuccinate + NADH + H+ (R04426, EC 1.1.1.85). Catalysed by 3-isopropylmalate dehydrogenase: leuB (TRABTM_A_00670). Then: 4-Methyl-2-oxopentanoate + CO2 <=> (2S)-2-Isopropyl-3-oxosuccinate (R01652). Non-enzymatic.

## Further reactions
- L-Glutamate <=> L-Glutamyl-tRNA(Glu). tRNA(Glu) + L-Glutamate + ATP <=> L-Glutamyl-tRNA(Glu) + Diphosphate + AMP (R05578, EC 6.1.1.17). Catalysed by glutamyl-tRNA synthetase: gltX (TRABTM_A_00430).
- 5-Amino-6-(1-D-ribitylamino)uracil + L-3,4-Dihydroxybutan-2-one 4-phosphate <=> 6,7-Dimethyl-8-(D-ribityl)lumazine. 5-Amino-6-(1-D-ribitylamino)uracil + L-3,4-Dihydroxybutan-2-one 4-phosphate <=> 6,7-Dimethyl-8-(D-ribityl)lumazine + 2 H2O + Orthophosphate (R04457, EC 2.5.1.78). Catalysed by 6,7-dimethyl-8-ribityllumazine synthase: ribH (TRABTM_A_00910).
- 6,7-Dimethyl-8-(D-ribityl)lumazine <=> Riboflavin. 2 6,7-Dimethyl-8-(D-ribityl)lumazine <=> Riboflavin + 5-Amino-6-(1-D-ribitylamino)uracil (R00066, EC 2.5.1.9). Catalysed by riboflavin synthase: ribE (TRABTM_A_02130).
- Anthraniloyl-CoA <=> 2-Methylquinolin-4-ol. Anthraniloyl-CoA + 2 Malonyl-CoA <=> 2-Methylquinolin-4-ol + 3 CO2 + 3 CoA (R12049, EC 2.3.1.-). Catalysed by acyl carrier protein: acpP (TRABTM_A_01660).
- Indoleglycerol phosphate <=> Indole. Indoleglycerol phosphate <=> Indole + D-Glyceraldehyde 3-phosphate (R02340, EC 4.2.1.20). Catalysed by tryptophan synthase alpha chain: trpA; tryptophan synthase beta chain: trpB.
- 4-Phospho-L-aspartate <=> L-Aspartate 4-semialdehyde. L-Aspartate 4-semialdehyde + Orthophosphate + NADP+ <=> 4-Phospho-L-aspartate + NADPH + H+ (R02291, EC 1.2.1.11). Catalysed by aspartate-semialdehyde dehydrogenase: asd (TRABTM_A_01620).
- (2S,4S)-4-Hydroxy-2,3,4,5-tetrahydrodipicolinate <=> 2,3,4,5-Tetrahydrodipicolinate. 2,3,4,5-Tetrahydrodipicolinate + NAD+ + H2O <=> (2S,4S)-4-Hydroxy-2,3,4,5-tetrahydrodipicolinate + NADH + H+ (R04198, EC 1.17.1.8). Catalysed by 4-hydroxy-tetrahydrodipicolinate reductase: dapB (TRABTM_A_00740).
- (2S,4S)-4-Hydroxy-2,3,4,5-tetrahydrodipicolinate <=> 2,3,4,5-Tetrahydrodipicolinate. 2,3,4,5-Tetrahydrodipicolinate + NADP+ + H2O <=> (2S,4S)-4-Hydroxy-2,3,4,5-tetrahydrodipicolinate + NADPH + H+ (R04199, EC 1.17.1.8). Catalysed by 4-hydroxy-tetrahydrodipicolinate reductase: dapB.
- 3-Dehydroquinate <=> 3-Dehydroshikimate. 3-Dehydroquinate <=> 3-Dehydroshikimate + H2O (R03084, EC 4.2.1.10). Catalysed by 3-dehydroquinate dehydratase II: aroQ (TRABTM_A_00940).
- Shikimate <=> Shikimate 3-phosphate. ATP + Shikimate <=> ADP + Shikimate 3-phosphate (R02412, EC 2.7.1.71). Catalysed by shikimate kinase: aroK (TRABTM_A_00350).
- L-Glutamine <=> Carbamoyl phosphate. 2 ATP + L-Glutamine + HCO3- + H2O <=> 2 ADP + Orthophosphate + L-Glutamate + Carbamoyl phosphate (R00575, EC 6.3.5.5). Catalysed by carbamoyl-phosphate synthase large subunit: carB (TRABTM_A_00720); carbamoyl-phosphate synthase small subunit: carA (TRABTM_A_00730).
- Carbamoyl phosphate <=> L-Citrulline. Carbamoyl phosphate + L-Ornithine <=> Orthophosphate + L-Citrulline (R01398, EC 2.1.3.3). Catalysed by ornithine carbamoyltransferase: argI (TRABTM_A_01610).
- Pyruvate <=> Phosphoenolpyruvate. ATP + Pyruvate <=> ADP + Phosphoenolpyruvate (R00200, EC 2.7.1.40). Catalysed by pyruvate kinase: pykF (TRABTM_A_01320).
- Dimethylallyl diphosphate <=> tRNA containing 6-isopentenyladenosine. Dimethylallyl diphosphate + tRNA adenine <=> Diphosphate + tRNA containing 6-isopentenyladenosine (R01122, EC 2.5.1.75). Catalysed by tRNA dimethylallyltransferase: miaA (TRABTM_A_02370).
- 2-(2'-Methylthio)ethylmalic acid <=> 3-(2'-Methylthio)ethylmalic acid (R08620, EC 4.2.1.170). Catalysed by 3-isopropylmalate/(R)-2-methylmalate dehydratase large subunit: leuC.
- 2-Phospho-D-glycerate <=> Phosphoenolpyruvate. 2-Phospho-D-glycerate <=> Phosphoenolpyruvate + H2O (R00658, EC 4.2.1.11). Catalysed by enolase 1/2/3: eno (TRABTM_A_01830).
- Ammonia <=> L-Glutamine. L-Glutamine + H2O <=> L-Glutamate + Ammonia (R00256, EC 6.3.5.5). Catalysed by carbamoyl-phosphate synthase large subunit: carB; carbamoyl-phosphate synthase small subunit: carA.
- D-Ribose 5-phosphate <=> 5-Phospho-alpha-D-ribose 1-diphosphate. ATP + D-Ribose 5-phosphate <=> AMP + 5-Phospho-alpha-D-ribose 1-diphosphate (R01049, EC 2.7.6.1). Catalysed by ribose-phosphate pyrophosphokinase: prs (TRABTM_A_00770).
- Indole <=> L-Tryptophan. L-Serine + Indole <=> L-Tryptophan + H2O (R00674, EC 4.2.1.20). Catalysed by tryptophan synthase alpha chain: trpA; tryptophan synthase beta chain: trpB.
- 1D-myo-Inositol 3-phosphate <=> myo-Inositol. 1D-myo-Inositol 3-phosphate + H2O <=> myo-Inositol + Orthophosphate (R01187, EC 3.1.3.25). Catalysed by myo-inositol-1(or 4)-monophosphatase: suhB (TRABTM_A_01030).
- Succinate <=> Succinyl-CoA. ATP + Succinate + CoA <=> ADP + Orthophosphate + Succinyl-CoA (R00405, EC 6.2.1.5). Catalysed by succinyl-CoA synthetase alpha subunit: sucD (TRABTM_A_00370); succinyl-CoA synthetase beta subunit: sucC (TRABTM_A_00360).
- Apo-[acyl-carrier protein] <=> Acyl-carrier protein. CoA + Apo-[acyl-carrier protein] <=> Adenosine 3',5'-bisphosphate + Acyl-carrier protein (R01625, EC 2.7.8.7). Catalysed by holo-[acyl-carrier protein] synthase: acpS (TRABTM_A_01880).
